1262878.0 (lanl/friendlyNets): One carbon pool by folate
Organism: Eubacterium sp. CAG:115
9 reactions and 7 genes.
The model file names no subsystems; reactions are grouped by the subsystem or pathway that their identifiers have in BiGG, VMH, KEGG or MetaCyc, so a group may be only a fragment of its pathway.

1. 5-methyltetrahydrofolate:NADP+ oxidoreductase, EC 1.5.1.20
   NADP + 5-Methyltetrahydrofolate <-> NADPH + 5-10-Methylenetetrahydrofolate + H+  (cytosol)
   Genes: CCY72941.1

2. 5,10-methylenetetrahydrofolate:NADP+ oxidoreductase, EC 1.5.1.5
   NADP + 5-10-Methylenetetrahydrofolate <-> 5-10-Methenyltetrahydrofolate + NADPH  (cytosol)
   Genes: CCY74300.1

3. 5,10-Methenyltetrahydrofolate 5-hydrolase(decyclizing), EC 3.5.4.9
   H2O + 5-10-Methenyltetrahydrofolate <-> H+ + 10-Formyltetrahydrofolate  (cytosol)
   Genes: CCY74300.1

4. rxn03005, EC 2.1.2.2
   N-Formyl-GAR + 2 H+ + Tetrahydrofolate <-> GAR + H2O + 5-10-Methenyltetrahydrofolate  (cytosol)
   Genes: CCY73813.1

5. S-Aminomethyldihydrolipoylprotein:(6S)-tetrahydrofolate aminomethyltransferase (ammonia-forming), EC 2.1.2.10
   H2O + 5-10-Methenyltetrahydrofolate <-> H+ + 5-Formyltetrahydrofolate  (cytosol)
   Genes: CCY73994.1

6. 5-Formyltetrahydrofolate cyclo-ligase (ADP-forming), EC 6.3.3.2
   5-Formyltetrahydrofolate + ATP -> ADP + Phosphate + 5-10-Methenyltetrahydrofolate  (cytosol)
   Genes: CCY73936.1

7. Formate:tetrahydrofolate ligase (ADP-forming), EC 6.3.4.3
   ATP + Formate + Tetrahydrofolate -> ADP + Phosphate + 10-Formyltetrahydrofolate  (cytosol)
   Genes: CCY73516.1

8. 5,6,7,8-Tetrahydrofolate:NADP+ oxidoreductase, EC 1.5.1.3
   NADP + Tetrahydrofolate <-> NADPH + H+ + Dihydrofolate  (cytosol)
   Genes: CCY72478.1

9. Dihydrofolate:NADP+ oxidoreductase, EC 1.5.1.3
   Dihydrofolate + NADP <-> Folate + NADPH + H+  (cytosol)
   Genes: CCY72478.1